One subsystem of AGORA2 Escherichia coli XH140A, a genome-scale metabolic model of Escherichia coli XH140A, version 2.01: 26 reactions and 27 genes.

1. 3-hydroxycinnamate hydroxylase, EC 1.14.13.-
   3-hydroxycinnamic acid + H+ + NADH + O2 → 2,3-dihydroxicinnamic acid + H2O + NAD+  (cytosol)
   Genes: IAE_RS07025

2. 3-(3-hydroxy-phenyl)propionate hydroxylase, EC 1.14.13.-
   3-(3-hydroxy-phenyl)propionate + H+ + NADH + O2 → 3-(2,3-Dihydroxyphenyl)propanoate + H2O + NAD+  (cytosol)
   Genes: IAE_RS07025

3. Cinnamate dioxygenase, EC 1.14.12.19, 1.14.12.-
   trans-Cinnamate + H+ + NADH + O2 → cis-3-(3-carboxyethenyl)-3,5-cyclohexadiene-1,2-diol + NAD+  (cytosol)
   Genes: IAE_RS18995 or IAE_RS19000

4. 2,3-dihydroxycinnamate dehydrogenase, EC 1.3.1.87
   cis-3-(3-carboxyethenyl)-3,5-cyclohexadiene-1,2-diol + NAD+ → 2,3-dihydroxicinnamic acid + H+ + NADH  (cytosol)
   Genes: IAE_RS19010

5. 3-deoxy-D-arabino-heptulosonate 7-phosphate synthetase, EC 4.1.2.15
   D-Erythrose 4-phosphate + H2O + Phosphoenolpyruvate → 2-Dehydro-3-deoxy-D-arabino-heptonate 7-phosphate + phosphate  (cytosol)
   Genes: unknown gene and (IAE_RS12170 or IAE_RS17310 or IAE_RS20390) and unknown gene

6. 3-dehydroquinate synthase, EC 4.2.3.4
   2-Dehydro-3-deoxy-D-arabino-heptonate 7-phosphate → 3-Dehydroquinate + phosphate  (cytosol)
   Genes: IAE_RS11650

7. 3-dehydroquinate dehydratase, irreversible, EC 4.2.1.10
   3-Dehydroquinate → 3-Dehydroshikimate + H2O  (cytosol)
   Genes: IAE_RS20445

8. shikimate dehydrogenase, EC 1.1.1.25
   3-Dehydroshikimate + H+ + NADPH ⇌ NADP+ + Shikimate  (cytosol)
   Genes: IAE_RS04170 or IAE_RS20450

9. shikimate kinase, EC 2.7.1.71
   ATP + Shikimate → ADP + H+ + Shikimate 5-phosphate  (cytosol)
   Genes: 1068608.3.1855_1.peg

10. 3-phosphoshikimate 1-carboxyvinyltransferase, EC 2.5.1.19
   Phosphoenolpyruvate + Shikimate 5-phosphate ⇌ 5-O-(1-Carboxyvinyl)-3-phosphoshikimate + phosphate  (cytosol)
   Genes: 1068608.3.576_6.peg

11. chorismate synthase, EC 4.2.3.5
   5-O-(1-Carboxyvinyl)-3-phosphoshikimate → chorismate + phosphate  (cytosol)
   Genes: 1068608.3.1932.peg

12. chorismate mutase, EC 5.4.99.5
   chorismate → Prephenate  (cytosol)
   Genes: 1068608.3.3209_10.peg or 1068608.3.662_10_13.peg or 1068608.3.663_10_23.peg

13. L-arogenate:2-oxoglutarate aminotransferase, EC 2.6.1.57
   L-Arogenate + Oxaloacetate ⇌ L-aspartate + Prephenate  (cytosol)
   Genes: 1068608.3.1530_16.peg or 1068608.3.3756_20.peg or 1068608.3.596_21.peg

14. prephenate dehydratase, EC 4.2.1.51
   H+ + Prephenate → CO2 + H2O + keto-phenylpyruvate  (cytosol)
   Genes: 1068608.3.662_10_13.peg

15. Phenylalanine Transaminase, EC 2.6.1.1, 2.6.1.42, 2.6.1.5, 2.6.1.57, 2.6.1.58, 2.6.1.9
   2-Oxoglutarate + L-phenylalanine ⇌ L-glutamate + keto-phenylpyruvate  (cytosol)
   Genes: 1068608.3.1530_16.peg or 1068608.3.3756_20.peg or 1068608.3.596_21.peg

16. 2-hydroxy-6-ketonona-2,4-dienedioic acid hydrolase, EC 3.7.1.-
   H2O + 2-Hydroxy-6-oxonona-2,4-diene-1,9-dioate → H+ + 2-Oxopent-4-enoate + Succinate  (cytosol)
   Genes: IAE_RS07015

17. 2-oxopent-4-enoate hydratase, EC 4.2.1.80
   H2O + 2-Oxopent-4-enoate → 4-Hydroxy-2-oxopentanoate  (cytosol)
   Genes: IAE_RS07010

18. 4-hydroxy-2-oxopentanoate aldolase, EC 4.1.3.39
   4-Hydroxy-2-oxopentanoate → Acetaldehyde + Pyruvate  (cytosol)
   Genes: IAE_RS07000

19. 2-hydroxy-6-ketononotrienedioate hydrolase, EC 3.7.1.14
   H2O + 2-hydroxy-6-ketononatrienedioate → Fumarate + H+ + 2-Oxopent-4-enoate  (cytosol)
   Genes: IAE_RS07015

20. Melilotate 3-monooxygenase, EC 1.14.13.4
   H+ + Melilotate + NADH + O2 → 3-(2,3-Dihydroxyphenyl)propanoate + H2O + NAD+  (cytosol)
   Genes: IAE_RS07025

21. Phenylpropanoate Dioxygenase, EC 1.14.12.19
   H+ + NADH + O2 + Phenylpropanoate → cis-3-(3-carboxyethyl)-3,5-cyclohexadiene-1,2-diol + NAD+  (cytosol)
   Genes: IAE_RS18995 or IAE_RS19000 or (IAE_RS19005 and IAE_RS19015)

22. 2,3-dihydroxyphenylpropionate dehydrogenase, EC 1.3.1.87
   cis-3-(3-carboxyethyl)-3,5-cyclohexadiene-1,2-diol + NAD+ → 3-(2,3-Dihydroxyphenyl)propanoate + H+ + NADH  (cytosol)
   Genes: IAE_RS19010

23. Phenylacetaldehyde:NAD+ Oxidoreductase Phenylalanine Metabolism Styrene Degradation, EC 1.2.1.5
   H2O + NAD+ + phenylacetaldehyde → 2 H+ + NADH + phenylacetate  (cytosol)
   Genes: IAE_RS02100

24. Phenylacetate Coenzyme A Ligase, EC 6.2.1.30
   ATP + CoA + phenylacetate → AMP + phenylacetyl-CoA(4-) + Diphosphate  (cytosol)
   Genes: IAE_RS02035

25. predicted multicomponent oxygenase/reductase subunit for phenylacetic acid degradation, EC 1.14.13.149
   H2O + O2 + phenylacetyl-CoA(4-) → cis-dihydrodiol derivative of phenylacetyl-CoA  (cytosol)

26. Beta-ketoadipyl-CoA thiolase, EC 2.3.1.16
   CoA + cis-dihydrodiol derivative of phenylacetyl-CoA + H2O → Acetyl-CoA + 3-hydroxyadipyl-CoA  (cytosol)

Subsystem: Phenylalanine metabolism